SRR9275185.asm1 (Gibbons-Lab/2021_microbiome_course_data): Purine and Pyrimidine Biosynthesis
Organism: an organism or community that the file does not name
28 reactions and 32 genes.
The model file names no subsystems; reactions are grouped by the subsystem or pathway that their identifiers have in BiGG, VMH, KEGG or MetaCyc, so a group may be only a fragment of its pathway.

reaction | equation | compartment | EC | gene rule | PMID
ADSS: Adenylosuccinate synthase | L-Aspartate + GTP + IMP -> N6-(1,2-Dicarboxyethyl)-AMP + GDP + 2 H+ + Phosphate | cytosol | 6.3.4.4 | k141_27_190 | -
ADSL1r: Adenylsuccinate lyase | N6-(1,2-Dicarboxyethyl)-AMP <-> AMP + Fumarate | cytosol | 4.3.2.2 | k141_24_19 or k141_39_99 | -
ADSL2r: Adenylosuccinate lyase | (S)-2-[5-Amino-1-(5-phospho-D-ribosyl)imidazole-4-carboxamido]succinate <-> 5-Amino-1-(5-Phospho-D-ribosyl)imidazole-4-carboxamide + Fumarate | cytosol | 4.3.2.2 | k141_24_19 or k141_39_99 | -
AICART: Phosphoribosylaminoimidazolecarboxamide formyltransferase | 10-Formyltetrahydrofolate + 5-Amino-1-(5-Phospho-D-ribosyl)imidazole-4-carboxamide <-> 5-Formamido-1-(5-phospho-D-ribosyl)imidazole-4-carboxamide + 5,6,7,8-Tetrahydrofolate | cytosol | 2.1.2.3 | k141_30_29 | -
IMPC: IMP cyclohydrolase | H2O + IMP <-> 5-Formamido-1-(5-phospho-D-ribosyl)imidazole-4-carboxamide | cytosol | 2.1.2.3, 3.5.4.10 | k141_30_29 | -
GARFT: Phosphoribosylglycinamide formyltransferase | 10-Formyltetrahydrofolate + N1-(5-Phospho-D-ribosyl)glycinamide <-> N2-Formyl-N1-(5-phospho-D-ribosyl)glycinamide + H+ + 5,6,7,8-Tetrahydrofolate | cytosol | 2.1.2.2 | k141_39_148 or k141_39_167 | -
PRFGS: Phosphoribosylformylglycinamidine synthase | ATP + N2-Formyl-N1-(5-phospho-D-ribosyl)glycinamide + L-Glutamine + H2O -> ADP + 2-(Formamido)-N1-(5-phospho-D-ribosyl)acetamidine + L-Glutamate + 2 H+ + Phosphate | cytosol | 6.3.5.3 | k141_39_150 | -
PRAIS: Phosphoribosylaminoimidazole synthase | ATP + 2-(Formamido)-N1-(5-phospho-D-ribosyl)acetamidine -> ADP + 5-amino-1-(5-phospho-D-ribosyl)imidazole + H+ + Phosphate | cytosol | 6.3.3.1 | k141_39_166 or k141_39_167 | -
AIRC2: Phosphoribosylaminoimidazole carboxylase | 5-amino-1-(5-phospho-D-ribosyl)imidazole + ATP + Bicarbonate -> 5-phosphoribosyl-5-carboxyaminoimidazole + ADP + H+ + Phosphate | cytosol | 6.3.4.18 | k141_39_173 or k141_39_174 | -
AIRC3: Phosphoribosylaminoimidazole carboxylase (mutase rxn) | 5-amino-1-(5-phospho-D-ribosyl)imidazole-4-carboxylate <-> 5-phosphoribosyl-5-carboxyaminoimidazole | cytosol | 5.4.99.18 | k141_39_174 | -
DHORDfum: Fumarate dependent DHORD | (S)-Dihydroorotate + Fumarate -> Orotate + Succinate | cytosol | 1.3.98.1 | k141_54_25 | -
ORPT: Orotate phosphoribosyltransferase | Orotidine 5'-phosphate + Diphosphate <-> Orotate + 5-Phospho-alpha-D-ribose 1-diphosphate | cytosol | 2.4.2.10 | k141_30_25 or k141_34_25 | -
GLUPRT: Glutamine phosphoribosyldiphosphate amidotransferase | L-Glutamine + H2O + 5-Phospho-alpha-D-ribose 1-diphosphate -> L-Glutamate + Diphosphate + 5-Phospho-beta-D-ribosylamine | cytosol | 2.4.2.14 | k141_39_165 | -
PRAGSr: Phosphoribosylglycinamide synthase | ATP + Glycine + 5-Phospho-beta-D-ribosylamine <-> ADP + N1-(5-Phospho-D-ribosyl)glycinamide + H+ + Phosphate | cytosol | 6.3.4.13 | k141_39_167 | -
GART: GAR transformylase-T | ATP + Formate + N1-(5-Phospho-D-ribosyl)glycinamide -> ADP + N2-Formyl-N1-(5-phospho-D-ribosyl)glycinamide + H+ + Phosphate | cytosol | 2.1.2.- | k141_39_148 | -
ASPCT: Aspartate carbamoyltransferase | L-Aspartate + Carbamoyl phosphate -> N-Carbamoyl-L-aspartate + H+ + Phosphate | cytosol | 2.1.3.2 | k141_24_99 or k141_34_19 or (k141_34_19 and k141_34_20) | -
DHORTS: Dihydroorotase | (S)-Dihydroorotate + H2O <-> N-Carbamoyl-L-aspartate + H+ | cytosol | 3.5.2.3 | k141_34_19 or k141_34_21 | -
CTPS2: CTP synthase (glutamine) | ATP + L-Glutamine + H2O + UTP -> ADP + CTP + L-Glutamate + 2 H+ + Phosphate | cytosol | 6.3.4.2 | k141_60_63 | -
DHORD2: Dihydoorotic acid dehydrogenase (quinone8) | (S)-Dihydroorotate + Ubiquinone-8 -> Orotate + Ubiquinol-8 | cytosol | - | k141_34_24 or k141_54_25 | -
DHORD5: Dihydroorotic acid (menaquinone-8) | (S)-Dihydroorotate + Menaquinone 8 -> Menaquinol 8 + Orotate | cytosol | - | k141_34_24 or k141_54_25 or (k141_34_23 and k141_34_24) | -
DHORDi: Dihydoorotic acid dehydrogenase  irreversible | (S)-Dihydroorotate + O2 -> Hydrogen peroxide + Orotate | cytosol | 1.3.99.11 | k141_34_23 and k141_34_24 | -
IMPD: IMP dehydrogenase | H2O + IMP + NAD+ -> H+ + NADH + Xanthosine 5'-phosphate | cytosol | 1.1.1.205 | k141_28_205 or k141_58_21 or (k141_28_205 and k141_58_21) | -
GMPS: GMP synthase | ATP + Ammonium + Xanthosine 5'-phosphate -> AMP + GMP + 2 H+ + Diphosphate | cytosol | 6.3.5.2 | k141_1_22 or k141_37_91 | -
GK2: Guanylate kinase  GMPdATP | DATP + GMP <-> DADP + GDP | cytosol | 2.7.4.8 | k141_24_101 | -
GMPS2: GMP synthase | ATP + L-Glutamine + H2O + Xanthosine 5'-phosphate -> AMP + L-Glutamate + GMP + 2 H+ + Diphosphate | cytosol | 6.3.5.2 | k141_1_22 or k141_37_91 | -
OMPDC: Orotidine-5'-phosphate decarboxylase | H+ + Orotidine 5'-phosphate -> CO2 + UMP | cytosol | 4.1.1.23 | k141_34_22 or k141_34_25 | -
PRASCSi: Phosphoribosylaminoimidazolesuccinocarboxamide synthase | 5-amino-1-(5-phospho-D-ribosyl)imidazole-4-carboxylate + L-Aspartate + ATP -> (S)-2-[5-Amino-1-(5-phospho-D-ribosyl)imidazole-4-carboxamido]succinate + ADP + H+ + Phosphate | cytosol | 6.3.2.6 | k141_39_149 | -
YUMPS: YUMP synthetase | Alpha-D-Ribose 5-phosphate + Uracil <-> H2O + Pseudouridine 5 phosphate | cytosol | - | k141_28_97 or k141_30_32 or k141_37_36 or (k141_24_154 and k141_30_32) | -

Genes: k141_24_19, k141_39_99, k141_27_190, k141_30_29, k141_39_173, k141_39_174, k141_24_99, k141_34_19, k141_34_20, k141_60_63, k141_34_24, k141_54_25, k141_34_23, k141_34_21, k141_39_148, k141_39_167, k141_24_101, k141_39_165, k141_1_22, k141_37_91, k141_28_205, k141_58_21, k141_34_22, k141_34_25, k141_30_25, k141_39_166, k141_39_149, k141_39_150, k141_28_97, k141_30_32, k141_37_36, k141_24_154